Terpenoid backbone biosynthesis in Corynebacterium propinquum DSM 44285
Subsystem of AGORA 1.03 Corynebacterium propinquum DSM 44285, a genome-scale metabolic model of Corynebacterium propinquum DSM 44285. It holds 14 reactions and 7 genes.

- Glyceraldehyde 3-phosphate + proton + pyruvate => carbon dioxide + 1-deoxy-D-xylulose 5-phosphate in the cytosol. 1-deoxy-D-xylulose 5-phosphate synthase (EC 2.2.1.7), encoded by 1121367.3.peg.199.
- 1-deoxy-D-xylulose 5-phosphate + proton + Nicotinamide adenine dinucleotide phosphate - reduced <=> 2-C-methyl-D-erythritol 4-phosphate + Nicotinamide adenine dinucleotide phosphate in the cytosol. 1-deoxy-D-xylulose reductoisomerase, reversible, encoded by g.29586.CDS.923.
- 2-C-methyl-D-erythritol 4-phosphate + CTP + proton => 4-(cytidine 5-diphospho)-2-C-methyl-D-erythritol + Diphosphate in the cytosol. 2-C-methyl-D-erythritol 4-phosphate cytidylyltransferase (EC 2.7.7.60), no gene assigned.
- 4-(cytidine 5-diphospho)-2-C-methyl-D-erythritol + ATP => 2-phospho-4-(cytidine 5-diphospho)-2-C-methyl-D-erythritol + ADP + proton in the cytosol. 4-(cytidine 5-diphospho)-2-C-methyl-D-erythritol kinase (EC 2.7.1.148), encoded by g.29586.CDS.1012.
- 2-phospho-4-(cytidine 5-diphospho)-2-C-methyl-D-erythritol => 2-C-methyl-D-erythritol 2,4-cyclodiphosphate + CMP in the cytosol. 2-C-methyl-D-erythritol 2,4-cyclodiphosphate synthase (EC 4.6.1.12), encoded by g.29586.CDS.2119.
- 2-C-methyl-D-erythritol 2,4-cyclodiphosphate + Nicotinamide adenine dinucleotide - reduced => 1-hydroxy-2-methyl-2-(E)-butenyl 4-diphosphate + Water + Nicotinamide adenine dinucleotide in the cytosol. 2C-methyl-D-erythritol 2,4 cyclodiphosphate dehydratase, encoded by g.29586.CDS.608.
- 1-hydroxy-2-methyl-2-(E)-butenyl 4-diphosphate + proton + Nicotinamide adenine dinucleotide - reduced => Dimethylallyl diphosphate + Water + Nicotinamide adenine dinucleotide in the cytosol. 1-hydroxy-2-methyl-2-(E)-butenyl 4-diphosphate reductase (dmpp) (EC 1.17.1.2), encoded by g.29586.CDS.541.
- 1-hydroxy-2-methyl-2-(E)-butenyl 4-diphosphate + proton + Nicotinamide adenine dinucleotide phosphate - reduced <=> Dimethylallyl diphosphate + Water + Nicotinamide adenine dinucleotide phosphate in the cytosol. 4-hydroxy-3-methylbut-2-enyl diphosphate reductase (NADP), reversible, encoded by g.29586.CDS.541.
- 1-hydroxy-2-methyl-2-(E)-butenyl 4-diphosphate + proton + Nicotinamide adenine dinucleotide - reduced => Water + Isopentenyl diphosphate + Nicotinamide adenine dinucleotide in the cytosol. 1-hydroxy-2-methyl-2-(E)-butenyl 4-diphosphate reductase (ipdp) (EC 1.17.1.2), encoded by g.29586.CDS.541.
- Farnesyl diphosphate + 4 Isopentenyl diphosphate => all-trans-Heptaprenyl diphosphate + 4 Diphosphate in the cytosol. prenyl transferase, no gene assigned.
- 1-hydroxy-2-methyl-2-(E)-butenyl 4-diphosphate + proton + Nicotinamide adenine dinucleotide phosphate - reduced => Water + Isopentenyl diphosphate + Nicotinamide adenine dinucleotide phosphate in the cytosol. isopentenyl-diphosphateNAD(P)+ oxidoreductase, encoded by g.29586.CDS.541.
- 2 2-trans,6-trans,10-trans-geranylgeranyl diphosphate(3-) <=> Prephytoene diphosphate + Diphosphate in the cytosol. geranylgeranyltransferase, encoded by g.29586.CDS.1981.
- Prephytoene diphosphate <=> Phytoene + Diphosphate in the cytosol. geranylgeranyltransferase, encoded by g.29586.CDS.1981.
- Prephytoene diphosphate <=> 15-cis-Phytoene + Diphosphate in the cytosol. geranylgeranyltransferase, encoded by g.29586.CDS.1981.

Genes: g.29586.CDS.1012, g.29586.CDS.541, g.29586.CDS.923, 1121367.3.peg.199, g.29586.CDS.1981, g.29586.CDS.608, g.29586.CDS.2119